Pathway: Biosynthesis of various plant secondary metabolites - Enterococcus faecalis OG1RF
KEGG pathway efi00999
Organism: Enterococcus faecalis OG1RF (Prokaryotes > Bacteria > Bacilli > Enterococcus)
Derived from the reference map by orthology, which does not show that the pathway is active here.
Class: Metabolism > Biosynthesis of other secondary metabolites

Reactions:
L-Methionine => S-Adenosyl-L-methionine. Orthophosphate + Diphosphate + S-Adenosyl-L-methionine <=> ATP + L-Methionine + H2O (R00177, EC 2.5.1.6). Catalysed by S-adenosylmethionine synthetase: metK (OG1RF_10517).
cis-beta-D-Glucosyl-2-hydroxycinnamate => cis-2-Hydroxycinnamate. cis-beta-D-Glucosyl-2-hydroxycinnamate + H2O <=> cis-2-Hydroxycinnamate + D-Glucose (R04998, EC 3.2.1.21). Catalysed by beta-glucosidase: bglX (OG1RF_11009).
